Nucleotide interconversion in Escherichia albertii KF1
Subsystem of AGORA 1.03 Escherichia albertii KF1, a genome-scale metabolic model of Escherichia albertii KF1. It holds 77 reactions and 57 genes.

1. 2,3-Cyclic UMP 3-nucleotidohydrolase
   2,3-cyclic UMP(1-) + H2O → 3-UMP(2-) + H+  (cytosol)
   Genes: g.214925.CDS.1174

2. 2,3-Cyclic CMP 3-nucleotidohydrolase
   2,3-Cyclic CMP + H2O → 3-cmp + H+  (cytosol)
   Genes: g.214925.CDS.1174

3. 2,3-Cyclic AMP 3-nucleotidohydrolase
   2,3-Cyclic AMP + H2O → 3-AMP(2-) + H+  (cytosol)
   Genes: g.214925.CDS.1174

4. 2,3-Cyclic GMP 3-nucleotidohydrolase
   2,3-Cyclic GMP + H2O → 3-GMP + H+  (cytosol)
   Genes: g.214925.CDS.1174

5. deoxycytidine kinase
   ATP + Deoxycytidine ⇌ ADP + dCMP + H+  (cytosol)

6. Cytidylate Kinase (dCMP), EC 2.7.4.13, 2.7.4.14, 2.7.4.25
   ATP + dCMP ⇌ ADP + dCDP  (cytosol)
   Genes: g.214925.CDS.203

7. Nucleoside-Diphosphate Kinase (ATP:dCDP), EC 2.7.4.6
   ATP + dCDP ⇌ ADP + dCTP  (cytosol)
   Genes: g.214925.CDS.3017

8. dCTP deaminase, EC 3.5.4.13
   dCTP + H2O + H+ → dUTP + Ammonium  (cytosol)
   Genes: g.214925.CDS.3986

9. Nucleoside-Diphosphate Kinase (ATP:dUDP), EC 2.7.4.6
   ATP + dUDP ⇌ ADP + dUTP  (cytosol)
   Genes: g.214925.CDS.3017

10. Adenylate Kinase, EC 2.7.4.3
   AMP + ATP ⇌ 2 ADP  (cytosol)
   Genes: g.214925.CDS.1366

11. Adenylate Cyclase, EC 4.6.1.1
   ATP → 3,5-cyclic AMP(1-) + Diphosphate  (cytosol)
   Genes: (g.214925.CDS.2791 or g.214925.CDS.3714) or (g.214925.CDS.3714 or g.214925.CDS.2791)

12. 3, 5-Cyclic-Nucleotide Phosphodiesterase, EC 3.1.4.17, 3.1.4.53
   3,5-cyclic AMP(1-) + H2O → AMP + H+  (cytosol)
   Genes: g.214925.CDS.3847

13. ADPribose Diphosphatase, EC 3.6.1.13
   ADPribose + H2O → AMP + 2 H+ + alpha-D-Ribose 5-phosphate  (cytosol)
   Genes: g.214925.CDS.2931

14. AMP nucleosidase, EC 3.2.2.4
   AMP + H2O → Adenine + alpha-D-Ribose 5-phosphate  (cytosol)
   Genes: g.214925.CDS.4327

15. adenine deaminase, EC 3.5.4.2
   Adenine + H2O + H+ → Hypoxanthine + Ammonium  (cytosol)
   Genes: g.214925.CDS.2541 or g.214925.CDS.2177

16. hypoxanthine dehydrogenase, EC 1.17.1.4
   H2O + Hypoxanthine + NAD+ → H+ + NADH + Xanthine  (cytosol)
   Genes: (g.214925.CDS.2920 or g.214925.CDS.3278) or g.214925.CDS.3841 or g.214925.CDS.3088

17. Purine-Nucleoside Phosphorylase (Xanthosine), EC 2.4.2.-, 2.4.2.1
   phosphate + xanthosine ⇌ alpha-D-Ribose 1-phosphate + Xanthine  (cytosol)
   Genes: g.214925.CDS.1027 or g.214925.CDS.3250

18. Purine-Nucleoside Phosphorylase (Adenosine), EC 2.4.2.1
   Adenosine + phosphate ⇌ Adenine + alpha-D-Ribose 1-phosphate  (cytosol)
   Genes: g.214925.CDS.1027 or g.214925.CDS.3250

19. Ap4A hydrolase, EC 3.6.1.41
   P(1),P(4)-bis(5-adenosyl) tetraphosphate(4-) + H2O → 2 ADP + 2 H+  (cytosol)
   Genes: g.214925.CDS.1835

20. 3, 5-Bisphosphate Nucleotidase, EC 3.1.3.7, 3.1.3.97
   H2O + adenosine 3,5-bismonophosphate(4-) → AMP + phosphate  (cytosol)
   Genes: g.214925.CDS.1468

21. ATPcytidine 5-Phosphotransferase, EC 2.7.1.213, 2.7.1.48
   ATP + Cytidine → ADP + CMP + H+  (cytosol)
   Genes: g.214925.CDS.4636 or g.214925.CDS.3880

22. cytidine kinase (GTP), EC 2.7.1.213, 2.7.1.48
   Cytidine + GTP → CMP + GDP + H+  (cytosol)
   Genes: g.214925.CDS.4636 or g.214925.CDS.3880

23. Cytidylate Kinase (CMP), EC 2.7.4.14, 2.7.4.25
   ATP + CMP ⇌ ADP + CDP  (cytosol)
   Genes: g.214925.CDS.203

24. Nucleoside-Diphosphate Kinase (ATP:CDP), EC 2.7.4.6
   ATP + CDP ⇌ ADP + CTP  (cytosol)
   Genes: g.214925.CDS.3017

25. dCTP deaminase, EC 3.5.4.13
   CTP + H2O + H+ → Ammonium + UTP  (cytosol)
   Genes: g.214925.CDS.3986

26. CTP Synthase (NH3), EC 6.3.4.2
   ATP + Ammonium + UTP → ADP + CTP + 2 H+ + phosphate  (cytosol)
   Genes: g.214925.CDS.2909 or g.214925.CDS.1956

27. ribonucleoside-triphosphate reductase (CTP), EC 1.17.4.2
   CTP + Reduced thioredoxin → dCTP + H2O + Oxidized thioredoxin  (cytosol)
   Genes: g.214925.CDS.1163

28. UTPcytidine 5-phosphotransferase
   Cytidine + UTP → CMP + H+ + UDP  (cytosol)
   Genes: g.214925.CDS.4636 or g.214925.CDS.3880

29. Nucleoside-Diphosphate Kinase (ATP:UDP), EC 2.7.4.6
   ATP + UDP ⇌ ADP + UTP  (cytosol)
   Genes: g.214925.CDS.3017

30. ribonucleoside-triphosphate reductase (UTP), EC 1.17.4.2
   Reduced thioredoxin + UTP → dUTP + H2O + Oxidized thioredoxin  (cytosol)
   Genes: g.214925.CDS.1163

31. Ribonucleoside-Diphosphate Reductase (CDP), EC 1.17.4.1
   CDP + Reduced thioredoxin → dCDP + H2O + Oxidized thioredoxin  (cytosol)
   Genes: g.214925.CDS.3018 or (g.214925.CDS.2965 and g.214925.CDS.3179 and g.214925.CDS.3705) or g.214925.CDS.3872

32. Deoxyuridine Kinase (ATP:Deoxyuridine), EC 2.7.1.145, 2.7.1.21
   ATP + Deoxyuridine → ADP + dUMP + H+  (cytosol)
   Genes: g.214925.CDS.220

33. Thymidylate Synthase, EC 2.1.1.45
   dUMP + 5,10-Methylenetetrahydrofolate → 7,8-Dihydrofolate + dTMP  (cytosol)
   Genes: g.214925.CDS.3669

34. DTMP Kinase, EC 2.7.4.12, 2.7.4.13, 2.7.4.9
   ATP + dTMP → ADP + dTDP  (cytosol)
   Genes: g.214925.CDS.155

35. Nucleoside-Diphosphate Kinase (ATP:dTDP), EC 2.7.4.6
   ATP + dTDP ⇌ ADP + dTTP  (cytosol)
   Genes: g.214925.CDS.3017

36. ATP:dUMP Phosphotransferase
   ATP + dUMP ⇌ ADP + dUDP  (cytosol)
   Genes: g.214925.CDS.1635 or g.214925.CDS.2571

37. Deoxyuridine Phosphorylase, EC 2.4.2.1, 2.4.2.2, 2.4.2.3
   Deoxyuridine + phosphate ⇌ 2-Deoxy-D-ribose 1-phosphate + uracil  (cytosol)
   Genes: g.214925.CDS.1027

38. guanosine-5-triphosphate,3-diphosphate diphosphatase, EC 3.6.1.11, 3.6.1.40
   Guanosine 3-diphosphate 5-triphosphate + H2O → H+ + phosphate + Guanosine 3,5-bis(diphosphate)  (cytosol)
   Genes: g.214925.CDS.2566

39. guanosine-3,5-bis(diphosphate) 3-diphosphatase, EC 3.1.7.2
   H2O + Guanosine 3,5-bis(diphosphate) → GDP + Diphosphate  (cytosol)
   Genes: g.214925.CDS.2847

40. Inosine hydrolase, EC 3.2.2.1, 3.2.2.2, 3.2.2.8
   H2O + Inosine → Hypoxanthine + D-ribose  (cytosol)
   Genes: g.214925.CDS.723 or g.214925.CDS.1567 or g.214925.CDS.1098

41. Nucleoside-Diphosphate Kinase (ATP:GDP), EC 2.7.4.6
   ATP + GDP ⇌ ADP + GTP  (cytosol)
   Genes: g.214925.CDS.3017

42. 5-Nucleotidase (dAMP), EC 3.1.3.5, 3.1.3.89
   dAMP(2-) + H2O → 2-deoxyadenosine + phosphate  (cytosol)
   Genes: g.214925.CDS.276 or g.214925.CDS.629 or g.214925.CDS.378 or g.214925.CDS.939 or g.214925.CDS.135

43. Deoxyadenosine Deaminase, EC 3.5.4.4
   2-deoxyadenosine + H2O + H+ → Deoxyinosine + Ammonium  (cytosol)
   Genes: g.214925.CDS.4149

44. 5-Nucleotidase (AMP), EC 3.1.3.5
   AMP + H2O → Adenosine + phosphate  (cytosol)
   Genes: g.214925.CDS.378 or g.214925.CDS.629 or g.214925.CDS.135 or g.214925.CDS.939 or g.214925.CDS.276

45. Adenosine Kinase, EC 2.7.1.20, 2.7.1.74
   Adenosine + ATP → ADP + AMP + H+  (cytosol)
   Genes: g.214925.CDS.1184

46. 3, 5-Cyclic-Nucleotide Phosphodiesterase, EC 3.1.4.17, 3.1.4.35
   3,5-cyclic GMP(1-) + H2O → GMP + H+  (cytosol)
   Genes: g.214925.CDS.3847

47. Guanylate Kinase (GMP:ATP), EC 2.7.4.8
   ATP + GMP ⇌ ADP + GDP  (cytosol)
   Genes: g.214925.CDS.2571 or g.214925.CDS.2571

48. guanylate kinase (GMPdATP), EC 2.7.4.8
   dATP + GMP ⇌ dADP + GDP  (cytosol)
   Genes: g.214925.CDS.2571

49. Nucleoside-Diphosphate Kinase (ATP:dADP), EC 2.7.4.6
   ATP + dADP ⇌ ADP + dATP  (cytosol)
   Genes: g.214925.CDS.3017

50. ATP:AMP Phosphotransferase Ec:2.7.4.11
   ATP + dAMP(2-) ⇌ ADP + dADP  (cytosol)
   Genes: g.214925.CDS.1366

51. GMP Reductase, EC 1.7.1.7
   GMP + 2 H+ + NADPH → IMP + NADP+ + Ammonium  (cytosol)
   Genes: g.214925.CDS.1482

52. Adenylosuccinate Synthase, EC 6.3.4.4
   L-aspartate(1-) + GTP + IMP → N6-(1,2-Dicarboxyethyl)-AMP + GDP + 2 H+ + phosphate  (cytosol)
   Genes: g.214925.CDS.1476

53. IMP Dehydrogenase, EC 1.1.1.205
   H2O + IMP + NAD+ → H+ + NADH + Xanthosine 5-phosphate  (cytosol)
   Genes: g.214925.CDS.3066

54. GMP Synthase, EC 6.3.5.2
   ATP + L-glutamine + H2O + Xanthosine 5-phosphate → AMP + L-glutamate(1-) + GMP + 2 H+ + Diphosphate  (cytosol)
   Genes: g.214925.CDS.3713

55. 5-Nucleotidase (GMP), EC 3.1.3.5
   GMP + H2O → Guanosine + phosphate  (cytosol)
   Genes: g.214925.CDS.378 or g.214925.CDS.629 or g.214925.CDS.135 or g.214925.CDS.939 or g.214925.CDS.276

56. Guanosine ribohydrolase, EC 3.2.2.1, 3.2.2.8
   Guanosine + H2O → Guanine + D-ribose  (cytosol)
   Genes: g.214925.CDS.723 or g.214925.CDS.1567 or g.214925.CDS.1098

57. guanosine kinase, EC 2.7.1.73
   ATP + Guanosine → ADP + GMP + H+  (cytosol)
   Genes: g.214925.CDS.1412

58. Guanosine Aminohydrolase, EC 3.5.4.15
   Guanosine + H2O + H+ ⇌ Ammonium + xanthosine  (cytosol)
   Genes: g.214925.CDS.4667

59. Xanthosine hydrolase, EC 3.2.2.1
   H2O + xanthosine → D-ribose + Xanthine  (cytosol)
   Genes: g.214925.CDS.1567 or g.214925.CDS.1098 or g.214925.CDS.723

60. 5-Nucleotidase (XMP), EC 3.1.3.5
   H2O + Xanthosine 5-phosphate → phosphate + xanthosine  (cytosol)
   Genes: g.214925.CDS.276 or g.214925.CDS.939 or g.214925.CDS.135 or g.214925.CDS.378 or g.214925.CDS.629

61. Ribonucleoside-Diphosphate Reductase (ADP), EC 1.17.4.1
   ADP + Reduced thioredoxin → dADP + H2O + Oxidized thioredoxin  (cytosol)
   Genes: g.214925.CDS.3018 or (g.214925.CDS.2965 and g.214925.CDS.3705 and g.214925.CDS.3179) or g.214925.CDS.3872

62. Ribonucleoside-Diphosphate Reductase (GDP), EC 1.17.4.1
   GDP + Reduced thioredoxin → dGDP + H2O + Oxidized thioredoxin  (cytosol)
   Genes: g.214925.CDS.3018 or (g.214925.CDS.3705 and g.214925.CDS.3179 and g.214925.CDS.2965) or g.214925.CDS.3872

63. Deoxyguanylate Kinase (dGMP:ATP), EC 2.7.4.12, 2.7.4.13, 2.7.4.8
   ATP + dGMP ⇌ ADP + dGDP  (cytosol)
   Genes: g.214925.CDS.2571 or g.214925.CDS.2571

64. Nucleoside-Diphosphate Kinase (ATP:dGDP), EC 2.7.4.6
   ATP + dGDP ⇌ ADP + dGTP  (cytosol)
   Genes: g.214925.CDS.3017

65. Nucleoside triphosphate tripolyhydrolase, EC 3.1.5.1
   dGTP + H2O → Deoxyguanosine + triphosphate(5-)  (cytosol)
   Genes: g.214925.CDS.1598

66. ATP:Deoxyguanosine 5-Phosphotransferase
   ATP + Deoxyguanosine → ADP + dGMP + H+  (cytosol)

67. 5-Nucleotidase (dGMP), EC 3.1.3.5, 3.1.3.89
   dGMP + H2O → Deoxyguanosine + phosphate  (cytosol)
   Genes: g.214925.CDS.939 or g.214925.CDS.135 or g.214925.CDS.378 or g.214925.CDS.629 or g.214925.CDS.276

68. adenylate kinase (Inorganic triphosphate), EC 2.7.4.3
   AMP + triphosphate(5-) ⇌ ADP + Diphosphate  (cytosol)
   Genes: g.214925.CDS.1366

69. Ribonucleoside-Diphosphate Reductase (UDP), EC 1.17.4.1
   Reduced thioredoxin + UDP → dUDP + H2O + Oxidized thioredoxin  (cytosol)
   Genes: g.214925.CDS.3018 or (g.214925.CDS.3705 and g.214925.CDS.3179 and g.214925.CDS.2965) or g.214925.CDS.3872

70. ribonucleoside-triphosphate reductase (ATP), EC 1.17.4.2
   ATP + Reduced thioredoxin → dATP + H2O + Oxidized thioredoxin  (cytosol)
   Genes: g.214925.CDS.1163

71. ribonucleoside-triphosphate reductase (GTP), EC 1.17.4.2
   GTP + Reduced thioredoxin → dGTP + H2O + Oxidized thioredoxin  (cytosol)
   Genes: g.214925.CDS.1163

72. Sulfate Adenylyltransferase, EC 2.7.7.4
   ATP + H+ + sulfate → 5-adenylyl sulfate(2-) + Diphosphate  (cytosol)
   Genes: g.214925.CDS.3192 or g.214925.CDS.3481

73. Adenylyl-Sulfate Kinase, EC 2.7.1.25
   5-adenylyl sulfate(2-) + ATP → ADP + H+ + Phosphoadenosine phosphosulfate  (cytosol)
   Genes: g.214925.CDS.3698

74. Thymidine Kinase (ATP:Thymidine), EC 2.7.1.145, 2.7.1.21
   ATP + Thymidine → ADP + dTMP + H+  (cytosol)
   Genes: g.214925.CDS.220

75. UMP Kinase, EC 2.7.4.14, 2.7.4.22, 2.7.4.4
   ATP + UMP ⇌ ADP + UDP  (cytosol)
   Genes: g.214925.CDS.1635 or g.214925.CDS.1366 or g.214925.CDS.2571

76. ITPcytidine 5-phosphotransferase
   Cytidine + ITP(3-) → CMP + H+ + IDP(3-)  (cytosol)
   Genes: g.214925.CDS.203 or g.214925.CDS.3880

77. Nucleoside-Diphosphate Kinase (ATP:IDP), EC 2.7.4.6
   ATP + IDP(3-) ⇌ ADP + ITP(3-)  (cytosol)
   Genes: g.214925.CDS.3017